# Cardiolipin Biosynthesis CL(14:0/i-14:0/i-20:0/23:0) (SMP0203275)

Organism: Homo sapiens
Category: Metabolic

## Description
Cardiolipin (CL) is an important component of the inner mitochondrial membrane where it constitutes about 20% of the total lipid composition. It is essential for the optimal function of numerous enzymes that are involved in mitochondrial energy metabolism (Wikipedia). Cardiolipin biosynthesis occurs mainly in the mitochondria, but there also exists an alternative synthesis route for CDP-diacylglycerol that takes place in the endoplasmic reticulum. This second route may supplement this pathway. All membrane-localized enzymes are coloured dark green in the image. First, dihydroxyacetone phosphate (or glycerone phosphate) from glycolysis is used by the cytosolic enzyme glycerol-3-phosphate dehydrogenase [NAD(+)] to synthesize sn-glycerol 3-phosphate. Second, the mitochondrial outer membrane enzyme glycerol-3-phosphate acyltransferase esterifies an acyl-group to the sn-1 position of sn-glycerol 3-phosphate to form 1-acyl-sn-glycerol 3-phosphate (lysophosphatidic acid or LPA). Third, the enzyme 1-acyl-sn-glycerol-3-phosphate acyltransferase converts LPA into phosphatidic acid (PA or 1,2-diacyl-sn-glycerol 3-phosphate) by esterifying an acyl-group to the sn-2 position of the glycerol backbone. PA is then transferred to the inner mitochondrial membrane to continue cardiolipin synthesis. Fourth, magnesium-dependent phosphatidate cytidylyltransferase catalyzes the conversion of PA into CDP-diacylglycerol. Fifth, CDP-diacylglycerol--glycerol-3-phosphate 3-phosphatidyltransferase synthesizes phosphatidylglycerophosphate (PGP). Sixth, phosphatidylglycerophosphatase and protein-tyrosine phosphatase dephosphorylates PGP to form phosphatidylglycerol (PG). Last, cardiolipin synthase catalyzes the synthesis of cardiolipin by transferring a phosphatidyl group from a second CDP-diacylglycerol to PG. It requires a divalent metal cation cofactor.

## References
PMID 16678169, PMID 21173190, PMID 22409430, PMID 18238778, PMID 24549054, PMID 7772607, PMID 14702039, PMID 17974005